Cardiolipin Biosynthesis CL(22:5(7Z,10Z,13Z,16Z,19Z)/16:0/14:0/18:4(6Z,9Z,12Z,15Z)) (SMP0234006)

Organism: Homo sapiens
Category: Metabolite Pathway / Metabolic

Reactions among these elements:
1. Cytidine triphosphate + PA(22:5(7Z,10Z,13Z,16Z,19Z)/16:0) => Pyrophosphate + CDP-DG(22:5(7Z,10Z,13Z,16Z,19Z)/16:0); enzyme: Phosphatidate cytidylyltransferase 2 (CDS2)
2. Dihydroxyacetone phosphate + NADH => Glycerol 3-phosphate + NAD; enzyme: Glycerol-3-phosphate dehydrogenase [NAD(+)], cytoplasmic (GPD1)
3. CDP-DG(22:5(7Z,10Z,13Z,16Z,19Z)/16:0) + Glycerol 3-phosphate => PGP(22:5(7Z,10Z,13Z,16Z,19Z)/16:0) + Cytidine monophosphate; enzyme: CDP-diacylglycerol--glycerol-3-phosphate 3-phosphatidyltransferase, mitochondrial (PGS1)
4. Clupanodonoyl-CoA + Glycerol 3-phosphate => Coenzyme A + LysoPA(22:5(7Z,10Z,13Z,16Z,19Z)/0:0); enzyme: Glycerol-3-phosphate acyltransferase (GPAM)

Proteins:
Glycerol-3-phosphate dehydrogenase [NAD(+)], cytoplasmic (GPD1, P21695); 1-Acyl-sn-glycerol-3-phosphate acyltransferase epsilon (AGPAT5, Q9NUQ2); Phosphatidate cytidylyltransferase 2 (CDS2, O95674); CDP-diacylglycerol--glycerol-3-phosphate 3-phosphatidyltransferase, mitochondrial (PGS1, Q32NB8); Phosphatidylglycerophosphatase and protein-tyrosine phosphatase 1 (PTPMT1, Q8WUK0); Cardiolipin synthase (CRLS1, Q9UJA2); Glycerol-3-phosphate acyltransferase

Genes in the diagram:
GPAM

Metabolites:
CDP-DG(22:5(7Z,10Z,13Z,16Z,19Z)/16:0); Clupanodonoyl-CoA; Coenzyme A; Cytidine monophosphate; Cytidine triphosphate; Dihydroxyacetone phosphate; Glycerol 3-phosphate; Hydrogen Ion; LysoPA(22:5(7Z,10Z,13Z,16Z,19Z)/0:0); NAD; NADH; PA(22:5(7Z,10Z,13Z,16Z,19Z)/16:0); PG(16:0/16:0); PGP(22:5(7Z,10Z,13Z,16Z,19Z)/16:0); Phosphate; Pyrophosphate; Water

Summary:
Cardiolipin (CL) is an important component of the inner mitochondrial membrane where it constitutes about 20% of the total lipid composition. It is essential for the optimal function of numerous enzymes that are involved in mitochondrial energy metabolism (Wikipedia). Cardiolipin biosynthesis occurs mainly in the mitochondria, but there also exists an alternative synthesis route for CDP-diacylglycerol that takes place in the endoplasmic reticulum. This second route may supplement this pathway. All membrane-localized enzymes are coloured dark green in the image. First, dihydroxyacetone phosphate (or glycerone phosphate) from glycolysis is used by the cytosolic enzyme glycerol-3-phosphate dehydrogenase [NAD(+)] to synthesize sn-glycerol 3-phosphate. Second, the mitochondrial outer membrane enzyme glycerol-3-phosphate acyltransferase esterifies an acyl-group to the sn-1 position of sn-glycerol 3-phosphate to form 1-acyl-sn-glycerol 3-phosphate (lysophosphatidic acid or LPA). Third, the enzyme 1-acyl-sn-glycerol-3-phosphate acyltransferase converts LPA into phosphatidic acid (PA or 1,2-diacyl-sn-glycerol 3-phosphate) by esterifying an acyl-group to the sn-2 position of the glycerol backbone. PA is then transferred to the inner mitochondrial membrane to continue cardiolipin synthesis. Fourth, magnesium-dependent phosphatidate cytidylyltransferase catalyzes the conversion of PA into CDP-diacylglycerol. Fifth, CDP-diacylglycerol--glycerol-3-phosphate 3-phosphatidyltransferase synthesizes phosphatidylglycerophosphate (PGP). Sixth, phosphatidylglycerophosphatase and protein-tyrosine phosphatase dephosphorylates PGP to form phosphatidylglycerol (PG). Last, cardiolipin synthase catalyzes the synthesis of cardiolipin by transferring a phosphatidyl group from a second CDP-diacylglycerol to PG. It requires a divalent metal cation cofactor.

References:
PMID 16678169, PMID 21173190, PMID 22409430, PMID 16460752, PMID 24549054, PMID 7772607, PMID 14702039, PMID 17974005